A KEGG organism pathway
Organism: Flammeovirga yaeyamensis (Prokaryotes > Bacteria > Bacteroidota > Flammeovirga) (part 2 of 3)
Genes are placed on KEGG's reference pathway by orthology. The organism may not use every step.

Reaction sequence 16 (genes listed for only part of it)
2) (S)-4-Amino-5-oxopentanoate <=> 5-Aminolevulinate. Reaction R02272 (hemL), as in step 3 of reaction sequence 1.
3) 5-Aminolevulinate <=> Porphobilinogen. Reaction R00036 (hemB), as in step 4 of reaction sequence 1.
4) Porphobilinogen <=> Hydroxymethylbilane. Reaction R00084 (hemC), as in step 5 of reaction sequence 1.
5) Hydroxymethylbilane <=> Uroporphyrinogen III. Reaction R03165 (KMW28_20340), as in step 6 of reaction sequence 1.
6) Uroporphyrinogen III <=> Precorrin 2. 2 S-Adenosyl-L-methionine + Uroporphyrinogen III <=> 2 S-Adenosyl-L-homocysteine + Precorrin 2 (R03194, EC 2.1.1.107). Catalysed by uroporphyrin-III C-methyltransferase: cobA (KMW28_06900), cobA (KMW28_07610).
7) Precorrin 2 <=> Sirohydrochlorin. Precorrin 2 + NAD+ <=> Sirohydrochlorin + NADH + H+ (R03947, EC 1.3.1.76). Catalysed by precorrin-2 dehydrogenase: KMW28_06905.
8) Sirohydrochlorin <=> Siroheme. Reaction R02864. No gene is listed for this step.

Reaction sequence 17 (genes listed for only part of it)
1) Phosphoenolpyruvate + D-Erythrose 4-phosphate <=> 2-Dehydro-3-deoxy-D-arabino-heptonate 7-phosphate. Reaction R01826. No gene is listed for this step.
2) 2-Dehydro-3-deoxy-D-arabino-heptonate 7-phosphate <=> 3-Dehydroquinate. 2-Dehydro-3-deoxy-D-arabino-heptonate 7-phosphate <=> 3-Dehydroquinate + Orthophosphate (R03083, EC 4.2.3.4). Catalysed by 3-dehydroquinate synthase: aroB (KMW28_08465).
3) 3-Dehydroquinate <=> 3-Dehydroshikimate. 3-Dehydroquinate <=> 3-Dehydroshikimate + H2O (R03084, EC 4.2.1.10). Catalysed by 3-dehydroquinate dehydratase II: aroQ (KMW28_07735).
4) 3-Dehydroshikimate <=> Shikimate. Reaction R02413. No gene is listed for this step.
5) Shikimate <=> Shikimate 3-phosphate. ATP + Shikimate <=> ADP + Shikimate 3-phosphate (R02412, EC 2.7.1.71). Catalysed by shikimate kinase: KMW28_05825.
6) Shikimate 3-phosphate <=> 5-O-(1-Carboxyvinyl)-3-phosphoshikimate. Phosphoenolpyruvate + Shikimate 3-phosphate <=> Orthophosphate + 5-O-(1-Carboxyvinyl)-3-phosphoshikimate (R03460, EC 2.5.1.19). Catalysed by 3-phosphoshikimate 1-carboxyvinyltransferase: KMW28_19865.
7) 5-O-(1-Carboxyvinyl)-3-phosphoshikimate <=> Chorismate. 5-O-(1-Carboxyvinyl)-3-phosphoshikimate <=> Chorismate + Orthophosphate (R01714, EC 4.2.3.5). Catalysed by chorismate synthase: aroC (KMW28_16040).

Reaction sequence 18 (genes listed for only part of it)
1) L-Valine <=> 3-Methyl-2-oxobutanoic acid. Reaction R01214 (KMW28_06990, ilvE, KMW28_17760), as in step 5 of reaction sequence 2.
2) 3-Methyl-2-oxobutanoic acid <=> 2-Dehydropantoate. 5,10-Methylenetetrahydrofolate + 3-Methyl-2-oxobutanoic acid + H2O <=> Tetrahydrofolate + 2-Dehydropantoate (R01226, EC 2.1.2.11). Catalysed by 3-methyl-2-oxobutanoate hydroxymethyltransferase: panB (KMW28_00050).
3) 2-Dehydropantoate <=> (R)-Pantoate. Reaction R02472. No gene is listed for this step.
4) New starting compound: L-Aspartate <=> beta-Alanine. L-Aspartate <=> beta-Alanine + CO2 (R00489, EC 4.1.1.11). Catalysed by aspartate 1-decarboxylase: KMW28_07870; tyrosine decarboxylase / aspartate 1-decarboxylase: KMW28_22245.
5) (R)-Pantoate + beta-Alanine <=> Pantothenate. ATP + (R)-Pantoate + beta-Alanine <=> AMP + Diphosphate + Pantothenate (R02473, EC 6.3.2.1). Catalysed by pantoate--beta-alanine ligase: panC (KMW28_09250).

Reaction sequence 19 (genes listed for only part of it)
1) Ammonia <=> L-Glutamine. ATP + L-Glutamate + Ammonia <=> ADP + Orthophosphate + L-Glutamine (R00253, EC 6.3.1.2). Catalysed by glutamine synthetase: KMW28_08395, KMW28_14110, KMW28_16430.
2) L-Glutamine <=> Carbamoyl phosphate. 2 ATP + L-Glutamine + HCO3- + H2O <=> 2 ADP + Orthophosphate + L-Glutamate + Carbamoyl phosphate (R00575, EC 6.3.5.5). Catalysed by carbamoyl-phosphate synthase large subunit: carB (KMW28_07880); carbamoyl-phosphate synthase small subunit: carA (KMW28_18265).
3) Carbamoyl phosphate <=> L-Citrulline. Reaction R01398. No gene is listed for this step.
4) L-Citrulline <=> N-(L-Arginino)succinate. ATP + L-Citrulline + L-Aspartate <=> AMP + Diphosphate + N-(L-Arginino)succinate (R01954, EC 6.3.4.5). Catalysed by argininosuccinate synthase: argG (KMW28_05880).
5) N-(L-Arginino)succinate <=> L-Arginine. N-(L-Arginino)succinate <=> Fumarate + L-Arginine (R01086, EC 4.3.2.1). Catalysed by argininosuccinate lyase: argH (KMW28_05910).
6) L-Arginine <=> CO2 + Ammonia. Reaction R13308. No gene is listed for this step.

Reaction sequence 20
1) Chorismate <=> Prephenate (R01715, EC 5.4.99.5). Catalysed by chorismate mutase: KMW28_08460; chorismate mutase / prephenate dehydratase: pheA (KMW28_07760).
2) Prephenate <=> Phenylpyruvate. Prephenate <=> Phenylpyruvate + H2O + CO2 (R01373, EC 4.2.1.51). Catalysed by chorismate mutase / prephenate dehydratase: pheA.
3) Phenylpyruvate <=> L-Phenylalanine. L-Phenylalanine + 2-Oxoglutarate <=> Phenylpyruvate + L-Glutamate (R00694, EC 2.6.1.1, 2.6.1.9). Catalysed by aspartate aminotransferase: KMW28_18525; histidinol-phosphate aminotransferase: hisC.

Reaction sequence 21 (genes listed for only part of it)
1) D-Glucose 1-phosphate <=> ADP-glucose. Reaction R00948. No gene is listed for this step.
2) ADP-glucose <=> Amylose. ADP-glucose + Amylose <=> ADP + Amylose (R02421, EC 2.4.1.21). Catalysed by starch synthase: KMW28_09255.
3) Amylose <=> Starch (R02110, EC 2.4.1.18). Catalysed by 1,4-alpha-glucan branching enzyme: KMW28_09700.
4) Starch <=> Maltodextrin. Starch + n H2O <=> (n+1) Maltodextrin (R11261, EC 3.2.1.68). Catalysed by isoamylase: glgX (KMW28_04490).
5) Maltodextrin <=> 1-alpha-D-[(1->4)-alpha-D-Glucosyl](n-1)-alpha-D-glucopyranoside. Reaction R01824. No gene is listed for this step.
6) 1-alpha-D-[(1->4)-alpha-D-Glucosyl](n-1)-alpha-D-glucopyranoside <=> alpha,alpha-Trehalose. Reaction R11256. No gene is listed for this step.

Reaction sequence 22 (genes listed for only part of it)
1) Lycopene <=> gamma-Carotene. Reaction R05341. No gene is listed for this step.
2) gamma-Carotene <=> beta-Carotene. Reaction R03824. No gene is listed for this step.
3) beta-Carotene <=> beta-Cryptoxanthin. beta-Carotene + 2 Reduced ferredoxin + H+ + Oxygen <=> beta-Cryptoxanthin + 2 Oxidized ferredoxin + H2O (R07558, EC 1.14.15.24). Catalysed by beta-carotene 3-hydroxylase: KMW28_08645.
4) beta-Cryptoxanthin <=> Zeaxanthin. beta-Cryptoxanthin + 2 Reduced ferredoxin + H+ + Oxygen <=> Zeaxanthin + 2 Oxidized ferredoxin + H2O (R07559, EC 1.14.15.24). Catalysed by beta-carotene 3-hydroxylase: KMW28_08645.

Further reactions
  3-Oxo-OPC8-CoA <=> OPC6-CoA. OPC6-CoA + Acetyl-CoA <=> CoA + 3-Oxo-OPC8-CoA (R07891, EC 2.3.1.16). Catalysed by acetyl-CoA acyltransferase: KMW28_02020.
  3-Oxo-OPC6-CoA <=> OPC4-CoA. OPC4-CoA + Acetyl-CoA <=> CoA + 3-Oxo-OPC6-CoA (R07895, EC 2.3.1.16). Catalysed by acetyl-CoA acyltransferase: KMW28_02020.
  3-Oxo-OPC4-CoA <=> (+)-7-Isojasmonic acid CoA. (+)-7-Isojasmonic acid CoA + Acetyl-CoA <=> CoA + 3-Oxo-OPC4-CoA (R07899, EC 2.3.1.16). Catalysed by acetyl-CoA acyltransferase: KMW28_02020.
  Acetyl-CoA <=> Acetoacetyl-CoA. 2 Acetyl-CoA <=> CoA + Acetoacetyl-CoA (R00238, EC 2.3.1.16, 2.3.1.9). Catalysed by acetyl-CoA C-acetyltransferase: KMW28_08375; acetyl-CoA acyltransferase: KMW28_02020.
  (S)-3-Hydroxy-3-methylglutaryl-CoA <=> (R)-Mevalonate. (R)-Mevalonate + CoA + 2 NADP+ <=> (S)-3-Hydroxy-3-methylglutaryl-CoA + 2 NADPH + 2 H+ (R02082, EC 1.1.1.34). Catalysed by hydroxymethylglutaryl-CoA reductase (NADPH): KMW28_07730.
  2-Phosphoglycolate <=> Glycolate. 2-Phosphoglycolate + H2O <=> Glycolate + Orthophosphate (R01334, EC 3.1.3.18). Catalysed by phosphoglycolate phosphatase: KMW28_09925.
  Glycine <=> L-Serine. 5,10-Methylenetetrahydrofolate + Glycine + H2O <=> Tetrahydrofolate + L-Serine (R00945, EC 2.1.2.1). Catalysed by glycine hydroxymethyltransferase: KMW28_20280.
  Glycine <=> Ammonia. Glycine + Tetrahydrofolate + NAD+ <=> 5,10-Methylenetetrahydrofolate + Ammonia + CO2 + NADH + H+ (R01221, EC 1.4.1.27). Catalysed by glycine cleavage system P protein (glycine dehydrogenase): gcvP (KMW28_15855); dihydrolipoyl dehydrogenase: lpdA (KMW28_08995), lpdA (KMW28_19370); glycine cleavage system T protein (aminomethyltransferase): gcvT (KMW28_09560); glycine cleavage system H protein: gcvH (KMW28_19745).
  2-Methoxy-6-all-trans-polyprenyl-1,4-benzoquinol <=> 5-Methoxy-2-methyl-3-(all-trans-polyprenyl)benzene-1,4-diol. S-Adenosyl-L-methionine + 2-Methoxy-6-all-trans-polyprenyl-1,4-benzoquinol <=> S-Adenosyl-L-homocysteine + 5-Methoxy-2-methyl-3-(all-trans-polyprenyl)benzene-1,4-diol (R09737, EC 2.1.1.201). Catalysed by demethylmenaquinone methyltransferase / 2-methoxy-6-polyprenyl-1,4-benzoquinol methylase: ubiE.
  D-Fructose 6-phosphate <=> D-Mannose 6-phosphate. D-Mannose 6-phosphate <=> D-Fructose 6-phosphate (R00772, EC 5.3.1.8). Catalysed by mannose-6-phosphate isomerase: manA (KMW28_14775).
  D-Mannose 6-phosphate <=> D-Mannose 1-phosphate (R01818, EC 5.4.2.8). Catalysed by phosphomannomutase: glmM (KMW28_01345).
  D-Mannose 1-phosphate <=> GDP-mannose. GTP + D-Mannose 1-phosphate <=> Diphosphate + GDP-mannose (R00885, EC 2.7.7.13). Catalysed by mannose-1-phosphate guanylyltransferase: KMW28_01705.
  Anthraniloyl-CoA <=> 2-Methylquinolin-4-ol. Anthraniloyl-CoA + 2 Malonyl-CoA <=> 2-Methylquinolin-4-ol + 3 CO2 + 3 CoA (R12049, EC 2.3.1.-). Catalysed by acyl carrier protein: KMW28_04905.
  Indoleglycerol phosphate <=> Indole. Indoleglycerol phosphate <=> Indole + D-Glyceraldehyde 3-phosphate (R02340, EC 4.2.1.20). Catalysed by tryptophan synthase alpha chain: KMW28_03165; tryptophan synthase beta chain: trpB.
  L-Methionine <=> S-Adenosyl-L-methionine. Orthophosphate + Diphosphate + S-Adenosyl-L-methionine <=> ATP + L-Methionine + H2O (R00177, EC 2.5.1.6). Catalysed by S-adenosylmethionine synthetase: metK (KMW28_16005).
  L-Tryptophan <=> Tryptamine. L-Tryptophan <=> Tryptamine + CO2 (R00685, EC 4.1.1.105, 4.1.1.28). Catalysed by aromatic-L-amino-acid/L-tryptophan decarboxylase: KMW28_24365.
  alpha-Carotene <=> Zeinoxanthin. alpha-Carotene + 2 Reduced ferredoxin + H+ + Oxygen <=> Zeinoxanthin + 2 Oxidized ferredoxin + H2O (R07530, EC 1.14.15.24). Catalysed by beta-carotene 3-hydroxylase: KMW28_08645.
  Canthaxanthin <=> Phoenicoxanthin. Canthaxanthin + 2 Reduced ferredoxin + H+ + Oxygen <=> Phoenicoxanthin + 2 Oxidized ferredoxin + H2O (R07568, EC 1.14.15.24). Catalysed by beta-carotene 3-hydroxylase: KMW28_08645.
  Phoenicoxanthin <=> Astaxanthin. Phoenicoxanthin + 2 Reduced ferredoxin + H+ + Oxygen <=> Astaxanthin + 2 Oxidized ferredoxin + H2O (R07572, EC 1.14.15.24). Catalysed by beta-carotene 3-hydroxylase: KMW28_08645.
  L-Arogenate <=> L-Phenylalanine. L-Arogenate <=> L-Phenylalanine + H2O + CO2 (R00691, EC 4.2.1.51). Catalysed by chorismate mutase / prephenate dehydratase: pheA.
  Cadaverine => N-Hydroxycadaverine. Cadaverine + FADH2 + Oxygen <=> N-Hydroxycadaverine + FAD + H2O (R13598, EC 1.14.13.-). Catalysed by putrescine/cadaverine/1,3-diaminopropane N-hydroxylase: KMW28_17310.
  L-Glutamate + L-Cysteine => gamma-L-Glutamyl-L-cysteine. ATP + L-Glutamate + L-Cysteine <=> ADP + Orthophosphate + gamma-L-Glutamyl-L-cysteine (R00894, EC 6.3.2.2). Catalysed by glutamate---cysteine ligase: gshAB (KMW28_26130).
  L-Histidine => Hercynine. L-Histidine + 3 S-Adenosyl-L-methionine + H+ <=> Hercynine + 3 S-Adenosyl-L-homocysteine (R01169, EC 2.1.1.44). Catalysed by L-histidine Nalpha-methyltransferase: egtD (KMW28_19645).
  trans,trans-Farnesyl diphosphate <=> di-trans,poly-cis-Undecaprenyl diphosphate. trans,trans-Farnesyl diphosphate + 8 Isopentenyl diphosphate <=> di-trans,poly-cis-Undecaprenyl diphosphate + 8 Diphosphate (R06447, EC 2.5.1.31). Catalysed by undecaprenyl diphosphate synthase: KMW28_08665.
  trans,trans-Farnesyl diphosphate <=> all-trans-Octaprenyl diphosphate. trans,trans-Farnesyl diphosphate + 5 Isopentenyl diphosphate <=> all-trans-Octaprenyl diphosphate + 5 Diphosphate (R09248, EC 2.5.1.90). Catalysed by octaprenyl-diphosphate synthase: KMW28_13285.
  S-Farnesyl protein <=> Protein C-terminal S-farnesyl-L-cysteine. S-Farnesyl protein + H2O <=> Protein C-terminal S-farnesyl-L-cysteine + Peptide (R09845, EC 3.4.24.84). Catalysed by STE24 endopeptidase: KMW28_07450.
  Acyl-carrier protein + Malonyl-CoA <=> Malonyl-[acyl-carrier protein]. Malonyl-CoA + Acyl-carrier protein <=> CoA + Malonyl-[acyl-carrier protein] (R01626, EC 2.3.1.39). Catalysed by [acyl-carrier-protein] S-malonyltransferase: fabD (KMW28_02280).
  Acetyl-CoA <=> Malonyl-CoA. ATP + Acetyl-CoA + HCO3- <=> ADP + Orthophosphate + Malonyl-CoA (R00742, EC 6.4.1.2). Catalysed by acetyl-CoA carboxylase, biotin carboxylase subunit: accC (KMW28_10755); acetyl-CoA carboxylase carboxyl transferase subunit alpha: KMW28_03120; acetyl-CoA carboxylase carboxyl transferase subunit beta: KMW28_16020; acetyl-CoA carboxylase biotin carboxyl carrier protein: accB (KMW28_10760).
  Acetaldehyde <=> Acetate. Acetaldehyde + NAD+ + H2O <=> Acetate + NADH + H+ (R00710, EC 1.2.1.3). Catalysed by aldehyde dehydrogenase (NAD+): KMW28_00350, KMW28_04380, KMW28_08800.
  Acetate <=> Acetyl-CoA. ATP + Acetate + CoA <=> AMP + Diphosphate + Acetyl-CoA (R00235, EC 6.2.1.1). Catalysed by acetyl-CoA synthetase: acs (KMW28_08960).
  Propanoyl-CoA + Acetyl-CoA <=> 2-Methylacetoacetyl-CoA. Propanoyl-CoA + Acetyl-CoA <=> CoA + 2-Methylacetoacetyl-CoA (R00927, EC 2.3.1.16). Catalysed by acetyl-CoA acyltransferase: KMW28_02020.
  cis-beta-D-Glucosyl-2-hydroxycinnamate <=> cis-2-Hydroxycinnamate. cis-beta-D-Glucosyl-2-hydroxycinnamate + H2O <=> cis-2-Hydroxycinnamate + D-Glucose (R04998, EC 3.2.1.21). Catalysed by beta-glucosidase: KMW28_03920, KMW28_04805, KMW28_05140, bglX (KMW28_06405), bglX (KMW28_06410), KMW28_06670, KMW28_15350, bglX (KMW28_15945), KMW28_21435, KMW28_22175, KMW28_23295, KMW28_23620, KMW28_23675, KMW28_24965, KMW28_25400, KMW28_25415, KMW28_25645, KMW28_25655, KMW28_25670, KMW28_26455, KMW28_28220.
  Malonyl-CoA <=> Dodecanoyl-[acyl-carrier protein]. Malonyl-CoA + Acetyl-CoA <=> Dodecanoyl-[acyl-carrier protein] (R11671). Catalysed by 3-oxoacyl-[acyl-carrier protein] reductase: KMW28_03470, KMW28_06835, KMW28_09910, fabG (KMW28_17580), fabG (KMW28_20995); [acyl-carrier-protein] S-malonyltransferase: fabD.
  L-Aspartate <=> Oxaloacetate. L-Aspartate + 2-Oxoglutarate <=> Oxaloacetate + L-Glutamate (R00355, EC 2.6.1.1). Catalysed by aspartate aminotransferase: KMW28_18525.
  Oxaloacetate <=> Phosphoenolpyruvate. ATP + Oxaloacetate <=> ADP + Phosphoenolpyruvate + CO2 (R00341, EC 4.1.1.49). Catalysed by phosphoenolpyruvate carboxykinase (ATP): pckA (KMW28_14645).
  Pyruvate <=> Phosphoenolpyruvate. ATP + Pyruvate <=> ADP + Phosphoenolpyruvate (R00200, EC 2.7.1.40). Catalysed by pyruvate kinase: pyk (KMW28_10710).
  Pyruvate <=> Acetyl-CoA. Pyruvate + CoA + NAD+ <=> Acetyl-CoA + CO2 + NADH + H+ (R00209, EC 1.2.1.104). Catalysed by pyruvate dehydrogenase E1 component subunit alpha: pdhA (KMW28_20235); pyruvate dehydrogenase E1 component subunit beta: KMW28_17695; dihydrolipoyl dehydrogenase: lpdA; pyruvate dehydrogenase E2 component (dihydrolipoyllysine-residue acetyltransferase): KMW28_15565.
  Pyruvate <=> Acetyl-CoA. 2 Reduced ferredoxin + Acetyl-CoA + CO2 + 2 H+ <=> 2 Oxidized ferredoxin + Pyruvate + CoA (R01196, EC 1.2.7.1). Catalysed by pyruvate-ferredoxin/flavodoxin oxidoreductase: KMW28_26620.
  Sinapyl alcohol <=> Syringyl lignin (R03919, EC 1.11.1.21). Catalysed by catalase-peroxidase: katG (KMW28_17360), katG (KMW28_26200).
  3,4-Dihydroxy-L-phenylalanine <=> Dopamine. 3,4-Dihydroxy-L-phenylalanine <=> Dopamine + CO2 (R02080, EC 4.1.1.28). Catalysed by aromatic-L-amino-acid/L-tryptophan decarboxylase: KMW28_24365.
  Dopamine <=> 3,4-Dihydroxyphenylacetaldehyde. Dopamine + H2O + Oxygen <=> 3,4-Dihydroxyphenylacetaldehyde + Ammonia + Hydrogen peroxide (R04300, EC 1.4.3.4). Catalysed by monoamine oxidase: KMW28_10265.
  L-Tyrosine <=> 3-(4-Hydroxyphenyl)pyruvate. L-Tyrosine + 2-Oxoglutarate <=> 3-(4-Hydroxyphenyl)pyruvate + L-Glutamate (R00734, EC 2.6.1.1, 2.6.1.9). Catalysed by aspartate aminotransferase: KMW28_18525; histidinol-phosphate aminotransferase: hisC.
  L-Tyrosine <=> Tyramine. L-Tyrosine <=> Tyramine + CO2 (R00736, EC 4.1.1.25, 4.1.1.28). Catalysed by aromatic-L-amino-acid/L-tryptophan decarboxylase: KMW28_24365; tyrosine decarboxylase / aspartate 1-decarboxylase: KMW28_22245.
  Coniferyl alcohol <=> Guaiacyl lignin (R02596, EC 1.11.1.21). Catalysed by catalase-peroxidase: katG.
  4-Coumaryl alcohol <=> p-Hydroxyphenyl lignin (R04007, EC 1.11.1.21). Catalysed by catalase-peroxidase: katG.
  Dimethylallyl diphosphate <=> tRNA containing 6-isopentenyladenosine. Dimethylallyl diphosphate + tRNA adenine <=> Diphosphate + tRNA containing 6-isopentenyladenosine (R01122, EC 2.5.1.75). Catalysed by tRNA dimethylallyltransferase: miaA (KMW28_04560), miaA (KMW28_11190).
  Dimethylallyl diphosphate <=> 1-Hydroxy-2-methyl-2-butenyl 4-diphosphate. Dimethylallyl diphosphate + 2 Oxidized ferredoxin + H2O <=> 1-Hydroxy-2-methyl-2-butenyl 4-diphosphate + 2 Reduced ferredoxin + 2 H+ (R08210, EC 1.17.7.4). Catalysed by 4-hydroxy-3-methylbut-2-en-1-yl diphosphate reductase: KMW28_13470.
  Menaquinone <=> Menaquinol. Menaquinone + H+ + NADH <=> Menaquinol + NAD+ (R02964, EC 1.6.5.2). Catalysed by NAD(P)H dehydrogenase (quinone): KMW28_05955; NAD(P)H dehydrogenase (quinone): KMW28_26250.
  Phylloquinol <=> Phylloquinone. Phylloquinone + NADH + H+ <=> Phylloquinol + NAD+ (R03816, EC 1.6.5.2). Catalysed by NAD(P)H dehydrogenase (quinone): KMW28_05955; NAD(P)H dehydrogenase (quinone): KMW28_26250.
  Diacetyl <=> (S)-Acetoin. Diacetyl + NADH + H+ <=> (S)-Acetoin + NAD+ (R09078, EC 1.1.1.304). Catalysed by meso-butanediol dehydrogenase / (S,S)-butanediol dehydrogenase / diacetyl reductase: KMW28_08835.
  L-Valine <=> 3-Methyl-2-oxobutanoic acid. L-Valine + H2O + NAD+ <=> 3-Methyl-2-oxobutanoic acid + Ammonia + NADH + H+ (R01434, EC 1.4.1.9). Catalysed by leucine dehydrogenase: KMW28_02665.
  L-Isoleucine <=> (S)-3-Methyl-2-oxopentanoic acid. L-Isoleucine + NAD+ + H2O <=> (S)-3-Methyl-2-oxopentanoic acid + Ammonia + NADH + H+ (R02196, EC 1.4.1.9). Catalysed by leucine dehydrogenase: KMW28_02665.
  2-Oxoglutarate <=> Succinyl-CoA. 2-Oxoglutarate + CoA + NAD+ <=> Succinyl-CoA + CO2 + NADH + H+ (R08549, EC 1.2.1.105). Catalysed by 2-oxoglutarate dehydrogenase E1 component: KMW28_08980; dihydrolipoyl dehydrogenase: lpdA; 2-oxoglutarate dehydrogenase E2 component (dihydrolipoamide succinyltransferase): KMW28_03185, odhB (KMW28_08990).
  L-Glutamate <=> 2-Oxoglutarate. 2 L-Glutamate + NADP+ <=> L-Glutamine + 2-Oxoglutarate + NADPH + H+ (R00114, EC 1.4.1.13). Catalysed by glutamate synthase (NADPH) large chain: gltB (KMW28_08185); glutamate synthase (NADPH) small chain: KMW28_08190.
  L-Glutamate <=> L-Glutamyl 5-phosphate. ATP + L-Glutamate <=> ADP + L-Glutamyl 5-phosphate (R00239, EC 2.7.2.11). Catalysed by glutamate 5-kinase: proB (KMW28_26510).
  N-Acetyl-L-glutamate <=> N-Acetyl-L-glutamate 5-phosphate. ATP + N-Acetyl-L-glutamate <=> ADP + N-Acetyl-L-glutamate 5-phosphate (R02649, EC 2.7.2.8). Catalysed by acetylglutamate kinase: argB (KMW28_05900).
  Links L-2,4-Diaminobutanoate and 1,3-Diaminopropane. L-2,4-Diaminobutanoate <=> 1,3-Diaminopropane + CO2 (R07650, EC 4.1.1.86). Catalysed by L-2,4-diaminobutyrate decarboxylase: KMW28_17315.
  Uroporphyrinogen I <=> Coproporphyrinogen I. Uroporphyrinogen I <=> Coproporphyrinogen I + 4 CO2 (R04972, EC 4.1.1.37). Catalysed by uroporphyrinogen decarboxylase: hemE.
  Coproporphyrinogen III <=> Coproporphyrin III. Coproporphyrinogen III + 3 Oxygen <=> Coproporphyrin III + 3 Hydrogen peroxide (R04178, EC 1.3.3.15). Catalysed by protoporphyrinogen/coproporphyrinogen III oxidase: hemG.
  Protoporphyrin <=> Magnesium protoporphyrin. ATP + Protoporphyrin + Magnesium cation + H2O <=> ADP + Orthophosphate + Magnesium protoporphyrin + 2 H+ (R03877, EC 6.6.1.1). Catalysed by magnesium chelatase subunit I: KMW28_25780.
  Heme <=> Heme O. Heme + H2O + trans,trans-Farnesyl diphosphate <=> Heme O + Diphosphate (R07411, EC 2.5.1.141). Catalysed by heme o synthase: cyoE (KMW28_09850).
  Heme O <=> Heme A. Heme O + H2O + 2 Acceptor <=> Heme A + 2 Reduced acceptor (R07412, EC 1.17.99.9). Catalysed by heme a synthase: KMW28_09845.
  3-Phospho-D-glycerate <=> 3-Phospho-D-glyceroyl phosphate. ATP + 3-Phospho-D-glycerate <=> ADP + 3-Phospho-D-glyceroyl phosphate (R01512, EC 2.7.2.3). Catalysed by phosphoglycerate kinase: KMW28_05310.
  3-Phospho-D-glycerate <=> 3-Phosphonooxypyruvate. 3-Phospho-D-glycerate + NAD+ <=> 3-Phosphonooxypyruvate + NADH + H+ (R01513, EC 1.1.1.95). Catalysed by D-3-phosphoglycerate dehydrogenase / 2-oxoglutarate reductase: KMW28_02900, serA (KMW28_07830).
  L-Serine <=> Pyruvate. L-Serine <=> Pyruvate + Ammonia (R00220, EC 4.3.1.17, 4.3.1.19). Catalysed by L-serine dehydratase: sdaAB (KMW28_10740), sdaAA (KMW28_18395); threonine dehydratase: ilvA (KMW28_15770).
  O-Phospho-L-serine <=> 3-Phosphonooxypyruvate. O-Phospho-L-serine + 2-Oxoglutarate <=> 3-Phosphonooxypyruvate + L-Glutamate (R04173, EC 2.6.1.52). Catalysed by phosphoserine aminotransferase: KMW28_08770.
  L-Serine <=> L-Cysteine. L-Serine + Hydrogen sulfide <=> L-Cysteine + H2O (R00891, EC 4.2.1.22). Catalysed by cystathionine beta-synthase: KMW28_00265.
  L-Serine <=> L-Cystathionine. L-Serine + L-Homocysteine <=> L-Cystathionine + H2O (R01290, EC 4.2.1.22). Catalysed by cystathionine beta-synthase: KMW28_00265.
  L-Cystathionine <=> L-Homocysteine. L-Cystathionine + H2O <=> L-Homocysteine + Ammonia + Pyruvate (R01286, EC 4.4.1.13). Catalysed by cysteine-S-conjugate beta-lyase: KMW28_19545; cysteine-S-conjugate beta-lyase: KMW28_13620.
  L-Homocysteine <=> L-Methionine. 5-Methyltetrahydrofolate + L-Homocysteine <=> Tetrahydrofolate + L-Methionine (R00946, EC 2.1.1.13). Catalysed by 5-methyltetrahydrofolate--homocysteine methyltransferase: metH (KMW28_12495).
  2-(2'-Methylthio)ethylmalic acid <=> 3-(2'-Methylthio)ethylmalic acid (R08620, EC 4.2.1.170). Catalysed by 3-isopropylmalate/(R)-2-methylmalate dehydratase large subunit: leuC.
  2-Oxo-5-methylthiopentanoic acid <=> Homomethionine. 2-Oxo-5-methylthiopentanoic acid + L-Amino acid <=> Homomethionine + 2-Oxo acid (R08622, EC 2.6.1.-). Catalysed by branched-chain amino acid aminotransferase: KMW28_06990, ilvE, KMW28_17760.
  L-Homocysteine <=> L-Methionine. 5-Methyltetrahydropteroyltri-L-glutamate + L-Homocysteine <=> Tetrahydropteroyltri-L-glutamate + L-Methionine (R04405, EC 2.1.1.14). Catalysed by 5-methyltetrahydropteroyltriglutamate--homocysteine methyltransferase: metE (KMW28_04950).
  L-Homocysteine <=> L-Methionine. S-Methyl-L-methionine + L-Homocysteine <=> 2 L-Methionine (R11063, EC 2.1.1.10). Catalysed by homocysteine S-methyltransferase: mmuM (KMW28_14135).
  D-Glycerate <=> 2-Phospho-D-glycerate. D-Glycerate + ATP <=> 2-Phospho-D-glycerate + ADP (R08572, EC 2.7.1.165). Catalysed by glycerate 2-kinase: KMW28_11110.
  2-Phospho-D-glycerate <=> Phosphoenolpyruvate. 2-Phospho-D-glycerate <=> Phosphoenolpyruvate + H2O (R00658, EC 4.2.1.11). Catalysed by enolase 1/2/3: eno (KMW28_04370), eno (KMW28_09040), eno (KMW28_09630).
  2-Phospho-D-glycerate <=> 3-Phospho-D-glycerate (R01518, EC 5.4.2.12). Catalysed by 2,3-bisphosphoglycerate-independent phosphoglycerate mutase: gpmI (KMW28_18505).
  Ammonia <=> L-Glutamine. L-Glutamine + H2O <=> L-Glutamate + Ammonia (R00256, EC 3.5.1.2, 6.3.5.5). Catalysed by glutaminase: KMW28_22560; carbamoyl-phosphate synthase large subunit: carB; carbamoyl-phosphate synthase small subunit: carA.
  L-Proline <=> (S)-1-Pyrroline-5-carboxylate. L-Proline + NAD+ <=> (S)-1-Pyrroline-5-carboxylate + NADH + H+ (R01248, EC 1.5.1.2). Catalysed by pyrroline-5-carboxylate reductase: proC (KMW28_19670).
  L-Proline <=> (S)-1-Pyrroline-5-carboxylate. L-Proline + NADP+ <=> (S)-1-Pyrroline-5-carboxylate + NADPH + H+ (R01251, EC 1.5.1.2). Catalysed by pyrroline-5-carboxylate reductase: proC.
  L-Proline <=> (S)-1-Pyrroline-5-carboxylate. L-Proline + Quinone <=> (S)-1-Pyrroline-5-carboxylate + Hydroquinone (R01253, EC 1.5.5.2). Catalysed by proline dehydrogenase: KMW28_11555.
  ATP + Glycerol <=> ADP + sn-Glycerol 3-phosphate (R00847, EC 2.7.1.30). Catalysed by glycerol kinase: glpK (KMW28_02940).
  Links D-Glyceraldehyde and D-Glycerate. D-Glyceraldehyde + NAD+ + H2O <=> D-Glycerate + NADH + H+ (R01752, EC 1.2.1.3). Catalysed by aldehyde dehydrogenase (NAD+): KMW28_00350, KMW28_04380, KMW28_08800.
  Links Triacylglycerol and 1,2-Diacyl-sn-glycerol. Triacylglycerol + H2O <=> 1,2-Diacyl-sn-glycerol + Fatty acid (R02250, EC 3.1.1.3). Catalysed by triacylglycerol lipase: KMW28_03770.
  CDP-diacylglycerol <=> Phosphatidylserine. CDP-diacylglycerol + L-Serine <=> CMP + Phosphatidylserine (R01800, EC 2.7.8.8). Catalysed by CDP-diacylglycerol---serine O-phosphatidyltransferase: pssA (KMW28_10855).
  Phosphatidylserine <=> Phosphatidylethanolamine. Phosphatidylserine <=> Phosphatidylethanolamine + CO2 (R02055, EC 4.1.1.65). Catalysed by phosphatidylserine decarboxylase: KMW28_16170.
  Phosphatidate <=> CDP-diacylglycerol. CTP + Phosphatidate <=> Diphosphate + CDP-diacylglycerol (R01799, EC 2.7.7.41). Catalysed by phosphatidate cytidylyltransferase: KMW28_02610.

This pathway is Biosynthesis of secondary metabolites - Flammeovirga yaeyamensis.
KEGG pathway fya01110
